HepG2 (SysBioChalmers/EnzymeConstrained_humanModels): Transport, extracellular (part 7 of 7)
Organism: an organism or community that the file does not name
1592 reactions and 325 genes.

- 4-hydroxy-tolbutamide [cytosol] <-> 4-hydroxy-tolbutamide [extracellular]. HMR_8053, no gene assigned.
- nifedipine [cytosol] <-> nifedipine [extracellular]. HMR_8054, no gene assigned.
- hydroxy-nifedipine [cytosol] <-> hydroxy-nifedipine [extracellular]. HMR 8056, no gene assigned.
- ebastine [cytosol] <-> ebastine [extracellular]. HMR_8057, no gene assigned.
- hydroxylated-ebastine [cytosol] <-> hydroxylated-ebastine [extracellular]. HMR_8061, no gene assigned.
- deoxyribose [cytosol] <-> deoxyribose [extracellular]. HMR_8073, no gene assigned.
- 2-methylcitrate [cytosol] <-> 2-methylcitrate [extracellular]. HMR_8079, no gene assigned.
- 3,4-dihydroxyphenylethyleneglycol [cytosol] <-> 3,4-dihydroxyphenylethyleneglycol [extracellular]. HMR_8080, no gene assigned.
- L-dopa [cytosol] <-> L-dopa [extracellular]. HMR_8081, encoded by SLC16A10.
- L-3-amino-isobutanoate [cytosol] -> L-3-amino-isobutanoate [extracellular]. HMR_8090, no gene assigned.
- norepinephrine sulfate [cytosol] -> norepinephrine sulfate [extracellular]. HMR_8095, no gene assigned.
- isocaproic-aldehyde [cytosol] <-> isocaproic-aldehyde [extracellular]. HMR_8100, no gene assigned.
- 4-nitrophenyl-sulfate [cytosol] <-> 4-nitrophenyl-sulfate [extracellular]. HMR_8101, no gene assigned.
- 4-pyridoxate [cytosol] + ATP [cytosol] + H2O [cytosol] -> 4-pyridoxate [extracellular] + ADP [cytosol] + Pi [cytosol]. HMR_8103, no gene assigned.
- 5-alpha-dihydrotestosterone [cytosol] <-> 5-alpha-dihydrotestosterone [extracellular]. HMR_8104, no gene assigned.
- gal-glcnac-gal-globoside [cytosol] <-> gal-glcnac-gal-globoside [extracellular]. HMR_8154, no gene assigned.
- sialyl(1,3)-sialyl(2,6)-galactosylgloboside [cytosol] <-> sialyl(1,3)-sialyl(2,6)-galactosylgloboside [extracellular]. HMR_8158, no gene assigned.
- sialyl(2,3)-sialyl(2,6)-galactosylgloboside [cytosol] <-> sialyl(2,3)-sialyl(2,6)-galactosylgloboside [extracellular]. HMR_8161, no gene assigned.
- disialylgalactosylgloboside [cytosol] <-> disialylgalactosylgloboside [extracellular]. HMR_8164, no gene assigned.
- digalactosylceramidesulfate [cytosol] <-> digalactosylceramidesulfate [extracellular]. HMR_8214, no gene assigned.
- fucosyl-galactosylgloboside [cytosol] <-> fucosyl-galactosylgloboside [extracellular]. HMR_8223, no gene assigned.
- acetyl-CoA [cytosol] <-> acetyl-CoA [Golgi apparatus]. HMR_8225, encoded by SLC33A1.
- 9-O-acetylated-GD3 [cytosol] <-> 9-O-acetylated-GD3 [extracellular]. HMR_8229, no gene assigned.
- 9-O-acetylated-GT3 [cytosol] <-> 9-O-acetylated-GT3 [extracellular]. HMR_8231, no gene assigned.
- sphinganine-1-phosphate [cytosol] <-> sphinganine-1-phosphate [extracellular]. HMR_8240, no gene assigned.
- sphingosylphosphorylcholine [cytosol] <-> sphingosylphosphorylcholine [extracellular]. HMR_8247, no gene assigned.
- galgalgalthcrm heparan sulfate [cytosol] <-> galgalgalthcrm heparan sulfate [extracellular]. HMR_8253, no gene assigned.
- fucacgalfucgalacglcgalgluside heparan sulfate [cytosol] <-> fucacgalfucgalacglcgalgluside heparan sulfate [extracellular]. HMR_8266, no gene assigned.
- fucgalfucgalacglcgalgluside heparan sulfate [cytosol] <-> fucgalfucgalacglcgalgluside heparan sulfate [extracellular]. HMR_8270, no gene assigned.
- glycolipid [cytosol] <-> glycolipid [extracellular]. HMR_8273, no gene assigned.
- galfuc12gal14acglcgalgluside heparan sulfate [cytosol] <-> galfuc12gal14acglcgalgluside heparan sulfate [extracellular]. HMR_8283, no gene assigned.
- type III A glycolipid [cytosol] <-> type III A glycolipid [extracellular]. HMR_8290, no gene assigned.
- type IIIAb [cytosol] <-> type IIIAb [extracellular]. HMR_8297, no gene assigned.
- galfucgalacglcgal14acglcgalgluside heparan sulfate [cytosol] <-> galfucgalacglcgal14acglcgalgluside heparan sulfate [extracellular]. HMR_8300, no gene assigned.
- galgalfucfucgalacglcgalacglcgal14acglcgalgluside heparan sulfate [cytosol] <-> galgalfucfucgalacglcgalacglcgal14acglcgalgluside heparan sulfate [extracellular]. HMR_8304, no gene assigned.
- fucfucfucgalacglc13galacglcgal14acglcgalgluside heparan sulfate [cytosol] <-> fucfucfucgalacglc13galacglcgal14acglcgalgluside heparan sulfate [extracellular]. HMR_8311, no gene assigned.
- fucfuc132galacglcgal14acglcgalgluside heparan sulfate [cytosol] <-> fucfuc132galacglcgal14acglcgalgluside heparan sulfate [extracellular]. HMR_8313, no gene assigned.
- fucfucfucgalacglcgal14acglcgalgluside heparan sulfate [cytosol] <-> fucfucfucgalacglcgal14acglcgalgluside heparan sulfate [extracellular]. HMR_8315, no gene assigned.
- IV3Neu5Ac,III4Fuc-Lc4Cer [cytosol] <-> IV3Neu5Ac,III4Fuc-Lc4Cer [extracellular]. HMR_8321, no gene assigned.
- lacto-N-fucopentaosyl-III-ceramide [cytosol] <-> lacto-N-fucopentaosyl-III-ceramide [extracellular]. HMR_8324, no gene assigned.
- 3,8-LD1 [cytosol] <-> 3,8-LD1 [extracellular]. HMR_8329, no gene assigned.
- III3Fuc-nLc6Cer [cytosol] <-> III3Fuc-nLc6Cer [extracellular]. HMR_8336, no gene assigned.
- VI3NeuAc-nLc6Cer [cytosol] <-> VI3NeuAc-nLc6Cer [extracellular]. HMR_8339, no gene assigned.
- L-arabinose [cytosol] <-> L-arabinose [extracellular]. HMR_8340, no gene assigned.
- L-arabitol [cytosol] -> L-arabitol [extracellular]. HMR_8343, no gene assigned.
- acetone [extracellular] + H+ [extracellular] -> acetone [cytosol] + H+ [cytosol]. HMR_8364, encoded by SLC16A7 or SLC16A3 or SLC16A1.
- chitin-component [cytosol] <-> chitin-component [extracellular]. HMR 8374, no gene assigned.
- H2O2 [cytosol] <-> H2O2 [extracellular]. HMR_8408, no gene assigned.
- 2,6-dimethylheptanoyl-carnitine [cytosol] <-> 2,6-dimethylheptanoyl-carnitine [extracellular]. HMR_8420, no gene assigned.
- 1-alkyl-2-lysoglycerol-3-phosphocholine [cytosol] <-> 1-alkyl-2-lysoglycerol-3-phosphocholine [extracellular]. HMR_8520, no gene assigned.
- tyramine-O-sulfate [cytosol] -> tyramine-O-sulfate [extracellular]. HMR_8536, no gene assigned.
- maltodecaose [cytosol] <-> maltodecaose [extracellular]. HMR 8567, no gene assigned.
- maltose [cytosol] <-> maltose [extracellular]. HMR_8586, encoded by SLC2A3.
- androsterone [cytosol] <-> androsterone [extracellular]. HMR_8593, no gene assigned.
- limonene [cytosol] <-> limonene [extracellular]. HMR_8595, no gene assigned.
- (-)-trans-carveol [cytosol] <-> (-)-trans-carveol [extracellular]. HMR_8597, no gene assigned.
- perillyl alcohol [cytosol] <-> perillyl alcohol [extracellular]. HMR_8599, no gene assigned.
- (+)-alpha-pinene [cytosol] <-> (+)-alpha-pinene [extracellular]. HMR_8600, no gene assigned.
- alpha-pinene-oxide [cytosol] <-> alpha-pinene-oxide [extracellular]. HMR_8602, no gene assigned.
- aquacob(III)alamin [extracellular] -> aquacob(III)alamin [cytosol]. HMR_8612, no gene assigned.
- cytosine [cytosol] <-> cytosine [extracellular]. HMR_8636, encoded by SLC29A2.
- calcitroic acid [cytosol] -> calcitroic acid [extracellular]. HMR_8656, no gene assigned.
- cortisol [cytosol] <-> cortisol [extracellular]. HMR_8678, no gene assigned.
- corticosterone [cytosol] <-> corticosterone [extracellular]. HMR_8679, no gene assigned.
- 3-mercaptolactate-cysteine-disulfide [cytosol] -> 3-mercaptolactate-cysteine-disulfide [extracellular]. HMR_8686, no gene assigned.
- beta-carotene [cytosol] <-> beta-carotene [extracellular]. HMR_8696, no gene assigned.
- retinoyl-glucuronide [cytosol] -> retinoyl-glucuronide [extracellular]. HMR_8714, no gene assigned.
- 13-cis-retinoyl-glucuronide [cytosol] -> 13-cis-retinoyl-glucuronide [extracellular]. HMR_8718, no gene assigned.
- fatty acid-retinol pool [cytosol] -> fatty acid-retinol pool [extracellular]. HMR_8720, no gene assigned.
- dopamine-3-O-sulfate [cytosol] -> dopamine-3-O-sulfate [extracellular]. HMR_8723, no gene assigned.
- 3 Na+ [extracellular] + selenate [extracellular] -> 3 Na+ [cytosol] + selenate [cytosol]. HMR_8732, encoded by SLC13A1.
- D-tagatose [extracellular] -> D-tagatose [cytosol]. HMR_8760, no gene assigned.
- phenylacetylglutamine [cytosol] <-> phenylacetylglutamine [extracellular]. HMR_8797, no gene assigned.
- phenylacetylglycine [cytosol] <-> phenylacetylglycine [extracellular]. HMR_8798, no gene assigned.
- dehydroascorbic acid [cytosol] <-> dehydroascorbic acid [extracellular]. HMR_8846, encoded by SLC2A3 or SLC2A1 or SLC2A4.
- 3,5,3-triiodothyronine-4-sulfate [cytosol] -> 3,5,3-triiodothyronine-4-sulfate [extracellular]. HMR_8849, no gene assigned.
- ATP [cytosol] + H2O [cytosol] + testosterone glucuronide [cytosol] -> ADP [cytosol] + Pi [cytosol] + testosterone glucuronide [extracellular]. HMR_8850, encoded by ABCC1.
- testosterone [cytosol] <-> testosterone [extracellular]. HMR_8852, no gene assigned.
- 3 Na+ [extracellular] + thiosulfate [extracellular] -> 3 Na+ [cytosol] + thiosulfate [cytosol]. HMR_8853, encoded by SLC13A1.
- thromboxane A2 [cytosol] <-> thromboxane A2 [extracellular]. HMR_8854, no gene assigned.
- 12-hydroxydodecanoic acid [cytosol] <-> 12-hydroxydodecanoic acid [extracellular]. HMR_8863, no gene assigned.
- 14-hydroxytetradecanoic acid [cytosol] <-> 14-hydroxytetradecanoic acid [extracellular]. HMR_8864, no gene assigned.
- 16-hydroxyhexadecanoic acid [cytosol] <-> 16-hydroxyhexadecanoic acid [extracellular]. HMR_8865, no gene assigned.
- 19-hydroxytestosterone [cytosol] <-> 19-hydroxytestosterone [extracellular]. HMR_8866, no gene assigned.
- D-xylose [cytosol] <-> D-xylose [extracellular]. HMR_8867, encoded by SLC2A3.
- aflatoxin B1-exo-8,9-epoxide [cytosol] <-> aflatoxin B1-exo-8,9-epoxide [extracellular]. HMR_8869, no gene assigned.
- estradiol-17beta [cytosol] <-> estradiol-17beta [extracellular]. HMR_8870, no gene assigned.
- IV3NeuAc,III3Fuc-nLc4Cer [cytosol] <-> IV3NeuAc,III3Fuc-nLc4Cer [extracellular]. HMR_8873, no gene assigned.
- globoside [cytosol] <-> globoside [extracellular]. HMR_8878, no gene assigned.
- GD1beta [cytosol] <-> GD1beta [extracellular]. HMR_8881, no gene assigned.
- GD1c [cytosol] <-> GD1c [extracellular]. HMR_8883, no gene assigned.
- betaine [extracellular] + 2 Na+ [extracellular] -> betaine [cytosol] + 2 Na+ [cytosol]. HMR_8889, encoded by SLC6A12.
- ATP [cytosol] + H2O [cytosol] + K+ [extracellular] -> ADP [cytosol] + K+ [cytosol] + Pi [cytosol]. HMR_8892 (EC 3.6.3.10), encoded by ATP12A or ATP4A or ATP4B.
- glycerate [cytosol] -> glycerate [extracellular]. HMR_8893, no gene assigned.
- GP1calpha [cytosol] <-> GP1calpha [extracellular]. HMR_8896, no gene assigned.
- GP1c [cytosol] <-> GP1c [extracellular]. HMR_8898, no gene assigned.
- GQ1balpha [cytosol] <-> GQ1balpha [extracellular]. HMR_8899, no gene assigned.
- GQ1b [cytosol] <-> GQ1b [extracellular]. HMR_8901, no gene assigned.
- GT1a [cytosol] <-> GT1a [extracellular]. HMR_8903, no gene assigned.
- 4-hydroxy-17beta-estradiol [cytosol] <-> 4-hydroxy-17beta-estradiol [extracellular]. HMR_8905, no gene assigned.
- 4-hydroxyphenylacetate [cytosol] <-> 4-hydroxyphenylacetate [extracellular]. HMR_8907, no gene assigned.
- lactose [Golgi apparatus] -> lactose [cytosol]. HMR_8913, no gene assigned.
- 2 ATP [cytosol] + 2 H2O [cytosol] + 3 L-metanephrine [cytosol] -> 2 ADP [cytosol] + 3 L-metanephrine [extracellular] + 2 Pi [cytosol]. HMR_8922, no gene assigned.
- ATP [cytosol] + H2O [cytosol] + phylloquinone [extracellular] -> ADP [cytosol] + phylloquinone [cytosol] + Pi [cytosol]. HMR_8923, no gene assigned.
- Na+ [extracellular] + NH3 [cytosol] -> Na+ [cytosol] + NH3 [extracellular]. HMR_8925, encoded by SLC9A3 or SLC9A1 or SLC9A2.
- (1R,2S)-naphthalene 1,2-oxide [cytosol] <-> (1R,2S)-naphthalene 1,2-oxide [extracellular]. HMR_8927, no gene assigned.
- D-proline [extracellular] + H+ [extracellular] -> D-proline [cytosol] + H+ [cytosol]. HMR_8929, encoded by SLC36A1.
- ATP [cytosol] + H2O [cytosol] + 2 Na+ [extracellular] + pantothenate [extracellular] -> ADP [cytosol] + 2 Na+ [cytosol] + pantothenate [cytosol] + Pi [cytosol]. HMR_8930, encoded by SLC5A6.
- progesterone [cytosol] <-> progesterone [extracellular]. HMR_8931, no gene assigned.
- XTP [cytosol] <-> XTP [extracellular]. HMR_9173, no gene assigned.
- itaconate [cytosol] <-> itaconate [extracellular]. HMR 9175, no gene assigned.
- estriol [cytosol] <-> estriol [extracellular]. HMR 9176, no gene assigned.
- etiocholanolone [cytosol] <-> etiocholanolone [extracellular]. HMR 9178, no gene assigned.
- D-ornithine [cytosol] <-> D-ornithine [extracellular]. HMR 9180, no gene assigned.
- D-arginine [cytosol] <-> D-arginine [extracellular]. HMR_9182, no gene assigned.
- ADP-glucose [cytosol] <-> ADP-glucose [extracellular]. HMR_9183, no gene assigned.
- ADP-mannose [cytosol] <-> ADP-mannose [extracellular]. HMR 9184, no gene assigned.
- D-ribulose [cytosol] <-> D-ribulose [extracellular]. HMR 9185, no gene assigned.
- glucose-1,6-bisphosphate [cytosol] <-> glucose-1,6-bisphosphate [extracellular]. HMR 9187, no gene assigned.
- hyodeoxycholate [cytosol] <-> hyodeoxycholate [extracellular]. HMR 9188, no gene assigned.
- glycodeoxycholate [cytosol] <-> glycodeoxycholate [extracellular]. HMR 9189, no gene assigned.
- agmatine [cytosol] <-> agmatine [extracellular]. HMR_9193, encoded by SLC22A2.
- Fe3+ [extracellular] -> Fe3+ [cytosol]. HMR_9196, encoded by HEPH or SLC40A1.
- 2 Na+ [extracellular] + pantothenate [extracellular] -> 2 Na+ [cytosol] + pantothenate [cytosol]. HMR_9607, encoded by SLC5A6.
- lipoic acid [extracellular] + 2 Na+ [extracellular] -> lipoic acid [cytosol] + 2 Na+ [cytosol]. HMR 9608, encoded by SLC5A6.
- biotin [extracellular] + 2 Na+ [extracellular] -> biotin [cytosol] + 2 Na+ [cytosol]. HMR 9609, encoded by SLC5A6.
- Na+ [extracellular] + succinate [extracellular] -> Na+ [cytosol] + succinate [cytosol]. Na+/succinate symporter, encoded by SLC13A2.
- gpi_sig [cytosol] <-> gpi_sig [extracellular]. HMR 9635, no gene assigned.
- L-iduronic acid [cytosol] -> L-iduronic acid [extracellular]. HMR_9636, no gene assigned.
- 5-deoxyadenosine [cytosol] <-> 5-deoxyadenosine [extracellular]. HMR_9637, no gene assigned.
- 4-aminobutanal [cytosol] <-> 4-aminobutanal [extracellular]. HMR 9638, no gene assigned.
- alloxan [cytosol] <-> alloxan [extracellular]. HMR 9639, no gene assigned.
- LacCer pool [cytosol] <-> LacCer pool [extracellular]. HMR 9640, no gene assigned.
- sphingosine [cytosol] <-> sphingosine [extracellular]. HMR_9641, no gene assigned.
- ADP-ribose-2-phosphate [cytosol] <-> ADP-ribose-2-phosphate [extracellular]. HMR 9642, no gene assigned.
- G00040 [cytosol] <-> G00040 [extracellular]. HMR_9643, no gene assigned.
- G00079 [cytosol] <-> G00079 [extracellular]. HMR 9644, no gene assigned.
- G00082 [cytosol] <-> G00082 [extracellular]. HMR_9645, no gene assigned.
- G00083 [cytosol] <-> G00083 [extracellular]. HMR_9646, no gene assigned.
- V3(NeuAc)2-Gb5Cer [cytosol] <-> V3(NeuAc)2-Gb5Cer [extracellular]. HMR 9647, no gene assigned.
- n5m2masn [cytosol] <-> n5m2masn [extracellular]. HMR 9648, no gene assigned.
- coproporphyrin I [cytosol] <-> coproporphyrin I [extracellular]. HMR_9649, no gene assigned.
- coproporphyrin III [cytosol] <-> coproporphyrin III [extracellular]. HMR_9650, no gene assigned.
- G00086 [cytosol] <-> G00086 [extracellular]. HMR_9651, no gene assigned.
- homovanillate [cytosol] -> homovanillate [extracellular]. HMR 9652, no gene assigned.
- dgpi_prot heparan sulfate [cytosol] <-> dgpi_prot heparan sulfate [extracellular]. HMR_9653, no gene assigned.
- dem2emgacpail_prot heparan sulfate [cytosol] <-> dem2emgacpail_prot heparan sulfate [extracellular]. HMR_9654, no gene assigned.
- glcnac-alpha-1,4-core 2 [cytosol] <-> glcnac-alpha-1,4-core 2 [extracellular]. HMR_9655, no gene assigned.
- 4-hydroxyretinoic acid [cytosol] <-> 4-hydroxyretinoic acid [extracellular]. HMR 9656, no gene assigned.
- 3-deoxy-D-glycero-D-galacto-2-nonulosonic acid [cytosol] <-> 3-deoxy-D-glycero-D-galacto-2-nonulosonic acid [extracellular]. HMR 9657, no gene assigned.
- m3gacpail_prot heparan sulfate [cytosol] <-> m3gacpail_prot heparan sulfate [extracellular]. HMR 9658, no gene assigned.
- eumelanin [cytosol] <-> eumelanin [extracellular]. HMR_9659, no gene assigned.
- core 5 [cytosol] <-> core 5 [extracellular]. HMR 9660, no gene assigned.
- core 7 [cytosol] <-> core 7 [extracellular]. HMR 9661, no gene assigned.
- core 8 [cytosol] <-> core 8 [extracellular]. HMR 9662, no gene assigned.
- mem2emgacpail_prot heparan sulfate [cytosol] <-> mem2emgacpail_prot heparan sulfate [extracellular]. HMR 9663, no gene assigned.
- dolichol [cytosol] -> dolichol [extracellular]. HMR 9720, no gene assigned.
- glycogen [cytosol] <-> glycogen [extracellular]. HMR_9728, no gene assigned.
- glycophosphatidylinositol-(GPI)-anchored-protein-precursor [cytosol] <-> glycophosphatidylinositol-(GPI)-anchored-protein-precursor [extracellular]. HMR_9731, no gene assigned.
- (S)-3-sulfolactate [cytosol] -> (S)-3-sulfolactate [extracellular]. HMR_8071, no gene assigned.
- D-glucitol [cytosol] <-> D-glucitol [extracellular]. HMR_4312, encoded by ARCN1 or COPE or COPA or COPB1 or COPG2 or COPG1 or COPB2.
- 2 ATP [cytosol] + cholate [cytosol] + 2 H2O [cytosol] -> 2 ADP [cytosol] + cholate [extracellular] + 2 Pi [cytosol]. HMR_1849, encoded by ABCB11 or ABCC3.
- cholate [extracellular] + HCO3- [cytosol] -> cholate [cytosol] + HCO3- [extracellular]. HMR_8659, encoded by SLCO1A2 or SLCO1B3 or SLCO1B1.
- ATP [cytosol] + cholate [cytosol] + H2O [cytosol] -> ADP [cytosol] + cholate [extracellular] + Pi [cytosol]. HMR_8658, encoded by ABCB11 or ABCC3.
- cholate [extracellular] + 2 Na+ [extracellular] -> cholate [cytosol] + 2 Na+ [cytosol]. HMR_8660, encoded by SLC10A1 or SLC10A2.
- guanidine [cytosol] <-> guanidine [extracellular]. HMR 9581, encoded by SLC22A3 or SLC22A1.
- guanidine [extracellular] + H+ [extracellular] -> guanidine [cytosol] + H+ [cytosol]. HMR 9582, encoded by SLC47A1 or SLC47A2.
- metformin [cytosol] <-> metformin [extracellular]. HMR 9583, encoded by SLC22A2 or SLC22A1.
- H+ [extracellular] + metformin [extracellular] -> H+ [cytosol] + metformin [cytosol]. HMR 9584, encoded by SLC47A1 or SLC47A2.
- tridecylic acid [extracellular] -> tridecylic acid [cytosol]. HMR 0191, encoded by SLC27A6 or FABP3 or SLC27A1 or CD36 or SLC27A3 or FABP2 or FABP1 or FABP7 or FABP5 or SLC27A4 or FABP6 or FABP4 or FABP12 or FABP9.
- ATP [cytosol] + H2O [cytosol] + tridecylic acid [cytosol] -> ADP [cytosol] + Pi [cytosol] + tridecylic acid [extracellular]. HMR 0194, encoded by ABCA1.
- physeteric acid [extracellular] -> physeteric acid [cytosol]. HMR 0208, encoded by SLC27A6 or FABP3 or SLC27A1 or CD36 or SLC27A3 or FABP2 or FABP1 or FABP7 or FABP5 or SLC27A4 or FABP6 or FABP4 or FABP12 or FABP9.
- ATP [cytosol] + H2O [cytosol] + physeteric acid [cytosol] -> ADP [cytosol] + physeteric acid [extracellular] + Pi [cytosol]. HMR 0211, encoded by ABCA1.
- pentadecylic acid [extracellular] -> pentadecylic acid [cytosol]. HMR_0212, encoded by SLC27A6 or FABP3 or SLC27A1 or CD36 or SLC27A3 or FABP2 or FABP1 or FABP7 or FABP5 or SLC27A4 or FABP6 or FABP4 or FABP12 or FABP9.
- ATP [cytosol] + H2O [cytosol] + pentadecylic acid [cytosol] -> ADP [cytosol] + pentadecylic acid [extracellular] + Pi [cytosol]. HMR 0215, encoded by ABCA1.
- palmitate [extracellular] -> palmitate [cytosol]. HMR_0216, encoded by SLC27A6 or FABP3 or SLC27A1 or CD36 or SLC27A3 or FABP2 or FABP1 or FABP7 or FABP5 or SLC27A4 or FABP6 or FABP4 or FABP12 or FABP9.
- ATP [cytosol] + H2O [cytosol] + palmitate [cytosol] -> ADP [cytosol] + palmitate [extracellular] + Pi [cytosol]. HMR_0224, encoded by ABCA1.
- Na+ [extracellular] + palmitate [extracellular] -> Na+ [cytosol] + palmitate [cytosol]. HMR_8939 (EC 6.2.1.-), encoded by SLC27A6 or SLC27A1 or SLC27A3 or SLC27A4.
- palmitolate [extracellular] -> palmitolate [cytosol]. HMR_0225, encoded by SLC27A6 or FABP3 or SLC27A1 or CD36 or SLC27A3 or FABP2 or FABP1 or FABP7 or FABP5 or SLC27A4 or FABP6 or FABP4 or FABP12 or FABP9.
- ATP [cytosol] + H2O [cytosol] + palmitolate [cytosol] -> ADP [cytosol] + palmitolate [extracellular] + Pi [cytosol]. HMR_0231, encoded by ABCA1.
- stearate [extracellular] -> stearate [cytosol]. HMR_0248, encoded by SLC27A6 or FABP3 or SLC27A1 or CD36 or SLC27A3 or FABP2 or FABP1 or FABP7 or FABP5 or SLC27A4 or FABP6 or FABP4 or FABP12 or FABP9.
- ATP [cytosol] + H2O [cytosol] + stearate [cytosol] -> ADP [cytosol] + Pi [cytosol] + stearate [extracellular]. HMR 0253, encoded by ABCA1.
- Na+ [extracellular] + stearate [extracellular] -> Na+ [cytosol] + stearate [cytosol]. HMR_8941 (EC 6.2.1.-), encoded by SLC27A6 or SLC27A1 or SLC27A3 or SLC27A4.
- oleate [extracellular] -> oleate [cytosol]. HMR_0262, encoded by SLC27A6 or FABP3 or SLC27A1 or CD36 or SLC27A3 or FABP2 or FABP1 or FABP7 or FABP5 or SLC27A4 or FABP6 or FABP4 or FABP12 or FABP9.
- ATP [cytosol] + H2O [cytosol] + oleate [cytosol] -> ADP [cytosol] + oleate [extracellular] + Pi [cytosol]. HMR_0265, encoded by ABCA1.
- Na+ [extracellular] + oleate [extracellular] -> Na+ [cytosol] + oleate [cytosol]. HMR_8940 (EC 6.2.1.-), encoded by SLC27A6 or SLC27A1 or SLC27A3 or SLC27A4.
- nonadecylic acid [extracellular] -> nonadecylic acid [cytosol]. HMR 0278, encoded by SLC27A6 or FABP3 or SLC27A1 or CD36 or SLC27A3 or FABP2 or FABP1 or FABP7 or FABP5 or SLC27A4 or FABP6 or FABP4 or FABP12 or FABP9.
- ATP [cytosol] + H2O [cytosol] + nonadecylic acid [cytosol] -> ADP [cytosol] + nonadecylic acid [extracellular] + Pi [cytosol]. HMR 0281, encoded by ABCA1.
- tricosanoic acid [extracellular] -> tricosanoic acid [cytosol]. HMR 0326, encoded by SLC27A6 or FABP3 or SLC27A1 or CD36 or SLC27A3 or FABP2 or FABP1 or FABP7 or FABP5 or SLC27A4 or FABP6 or FABP4 or FABP12 or FABP9.
- ATP [cytosol] + H2O [cytosol] + tricosanoic acid [cytosol] -> ADP [cytosol] + Pi [cytosol] + tricosanoic acid [extracellular]. HMR 0329, encoded by ABCA1.
- ximenic acid [extracellular] -> ximenic acid [cytosol]. HMR 0344, encoded by SLC27A6 or FABP3 or SLC27A1 or CD36 or SLC27A3 or FABP2 or FABP1 or FABP7 or FABP5 or SLC27A4 or FABP6 or FABP4 or FABP12 or FABP9.
- ATP [cytosol] + H2O [cytosol] + ximenic acid [cytosol] -> ADP [cytosol] + Pi [cytosol] + ximenic acid [extracellular]. HMR 0347, encoded by ABCA1.
- stearidonic acid [extracellular] -> stearidonic acid [cytosol]. HMR_0352, encoded by SLC27A6 or FABP3 or SLC27A1 or CD36 or SLC27A3 or FABP2 or FABP1 or FABP7 or FABP5 or SLC27A4 or FABP6 or FABP4 or FABP12 or FABP9.
- ATP [cytosol] + H2O [cytosol] + stearidonic acid [cytosol] -> ADP [cytosol] + Pi [cytosol] + stearidonic acid [extracellular]. HMR_0355, encoded by ABCA1.
- omega-3-arachidonic acid [extracellular] -> omega-3-arachidonic acid [cytosol]. HMR_0356, encoded by SLC27A6 or FABP3 or SLC27A1 or CD36 or SLC27A3 or FABP2 or FABP1 or FABP7 or FABP5 or SLC27A4 or FABP6 or FABP4 or FABP12 or FABP9.
- ATP [cytosol] + H2O [cytosol] + omega-3-arachidonic acid [cytosol] -> ADP [cytosol] + omega-3-arachidonic acid [extracellular] + Pi [cytosol]. HMR 0359, encoded by ABCA1.
- leukotriene C4 [cytosol] -> leukotriene C4 [extracellular]. HMR_1082, encoded by ABCC1.
- HCO3- [cytosol] + leukotriene C4 [extracellular] -> HCO3- [extracellular] + leukotriene C4 [cytosol]. HMR_8551, encoded by SLCO1B3 or SLCO1B1.
- leukotriene E4 [cytosol] <-> leukotriene E4 [extracellular]. HMR_1086, no gene assigned.
- fructose [cytosol] <-> fructose [extracellular]. HMR_4321, encoded by SLC2A9 or SLC2A11 or SLC2A8 or SLC2A5 or SLC2A2 or SLC2A7.
- fructose [extracellular] + Na+ [extracellular] -> fructose [cytosol] + Na+ [cytosol]. HMR_8872, encoded by SLC5A9.
- adenosine [cytosol] + inosine [extracellular] <-> adenosine [extracellular] + inosine [cytosol]. HMR_4844 (EC 2.3.1.85), encoded by FASN.
- adenosine [extracellular] + Na+ [extracellular] -> adenosine [cytosol] + Na+ [cytosol]. HMR_4845, encoded by SLC28A2 or SLC28A1 or SLC28A3.
- adenosine [cytosol] <-> adenosine [extracellular]. HMR_5032, encoded by SLC29A1 or SLC29A4 or SLC29A2.
- adenosine [extracellular] + 2 Na+ [extracellular] -> adenosine [cytosol] + 2 Na+ [cytosol]. HMR_6355, encoded by SLC28A3.
- inosine [cytosol] <-> inosine [extracellular]. HMR_5042, encoded by SLC29A1 or SLC29A2.
- inosine [extracellular] + Na+ [extracellular] -> inosine [cytosol] + Na+ [cytosol]. HMR_6353, encoded by SLC28A2 or SLC28A3.
- inosine [extracellular] + 2 Na+ [extracellular] -> inosine [cytosol] + 2 Na+ [cytosol]. HMR_6357, encoded by SLC28A3.
- galactose [cytosol] <-> galactose [extracellular]. HMR_4858, encoded by SLC2A3 or SLC2A1 or SLC2A8 or SLC2A2 or SLC2A10.
- galactose [extracellular] + Na+ [extracellular] -> galactose [cytosol] + Na+ [cytosol]. HMR_8876, encoded by SLC5A9.
- galactose [extracellular] + 2 Na+ [extracellular] -> galactose [cytosol] + 2 Na+ [cytosol]. HMR_8877, encoded by SLC5A1.
- inositol [cytosol] <-> inositol [extracellular]. HMR_4861, encoded by SLC2A13.
- inositol [extracellular] + Na+ [extracellular] -> inositol [cytosol] + Na+ [cytosol]. HMR_8911, encoded by SLC5A3.
- inositol [extracellular] + 2 Na+ [extracellular] -> inositol [cytosol] + 2 Na+ [cytosol]. HMR_8912, encoded by SLC5A11 or SLC5A3.
- H+ [extracellular] + inositol [extracellular] -> H+ [cytosol] + inositol [cytosol]. HMR_9611, encoded by SLC2A13.
- cystine [extracellular] + glutamate [cytosol] -> cystine [cytosol] + glutamate [extracellular]. HMR_4931, encoded by SLC7A11 or SLC3A2.
- glutamate [extracellular] + H+ [extracellular] + K+ [cytosol] + 3 Na+ [extracellular] -> glutamate [cytosol] + H+ [cytosol] + K+ [extracellular] + 3 Na+ [cytosol]. HMR_4932, encoded by SLC1A3 or SLC1A6 or SLC1A1 or SLC1A2 or SLC1A7.
- ATP [cytosol] + glutamate [cytosol] + H2O [cytosol] -> ADP [cytosol] + glutamate [extracellular] + Pi [cytosol]. HMR_5332, encoded by SLC17A6 or SLC17A7 or SLC17A8.
- glutamate [extracellular] + Na+ [extracellular] -> glutamate [cytosol] + Na+ [cytosol]. HMR_5330, encoded by SLC1A3 or SLC1A6 or SLC1A1 or SLC1A2 or SLC1A7 or SLC6A19 or SLC25A20.
- mannose [cytosol] <-> mannose [extracellular]. HMR_4973, encoded by SLC2A3 or SLC2A1 or SLC2A2.
- mannose [extracellular] + Na+ [extracellular] -> mannose [cytosol] + Na+ [cytosol]. HMR_4975, encoded by SLC5A9.
- Na+ [extracellular] + thymidine [extracellular] -> Na+ [cytosol] + thymidine [cytosol]. HMR_4983, encoded by SLC28A1.
- thymidine [cytosol] <-> thymidine [extracellular]. HMR_5034, encoded by SLC29A1 or SLC29A2.
- 2 Na+ [extracellular] + thymidine [extracellular] -> 2 Na+ [cytosol] + thymidine [cytosol]. HMR_6356, encoded by SLC28A3.
- creatine [cytosol] <-> creatine [extracellular]. HMR_4992, no gene assigned.
- creatine [extracellular] + 2 Na+ [extracellular] -> creatine [cytosol] + 2 Na+ [cytosol]. HMR_8429, encoded by SLC6A8 or ENSG00000214617.
- histamine [cytosol] <-> histamine [extracellular]. HMR_4999, encoded by SLC22A2 or SLC22A3 or SLC22A1.
- cytidine [cytosol] <-> cytidine [extracellular]. HMR_5003, encoded by SLC29A1 or SLC29A2.
- cytidine [extracellular] + Na+ [extracellular] -> cytidine [cytosol] + Na+ [cytosol]. HMR_5038, encoded by SLC28A1.
- cytidine [extracellular] + 2 Na+ [extracellular] -> cytidine [cytosol] + 2 Na+ [cytosol]. HMR_6361, encoded by SLC28A3.
- deoxyuridine [cytosol] <-> deoxyuridine [extracellular]. HMR_5008, encoded by SLC29A1 or SLC29A2.
- deoxyuridine [extracellular] + Na+ [extracellular] -> deoxyuridine [cytosol] + Na+ [cytosol]. HMR_6352, encoded by SLC28A2 or SLC28A1 or SLC28A3.
- deoxyuridine [extracellular] + 2 Na+ [extracellular] -> deoxyuridine [cytosol] + 2 Na+ [cytosol]. HMR 6362, encoded by SLC28A3.
- ascorbate [extracellular] + Na+ [extracellular] -> ascorbate [cytosol] + Na+ [cytosol]. HMR_5021, encoded by SLC23A2 or SLC23A1.
- ascorbate [cytosol] <-> ascorbate [extracellular]. HMR_8618, no gene assigned.
- ascorbate [extracellular] + 2 Na+ [extracellular] -> ascorbate [cytosol] + 2 Na+ [cytosol]. HMR_6275, encoded by SLC23A2 or SLC23A1.
- glucose [cytosol] <-> glucose [extracellular]. HMR_5029, encoded by SLC2A3 or SLC2A9 or SLC2A1 or SLC2A11 or SLC2A8 or SLC5A2 or SLC2A5 or SLC2A12 or SLC2A6 or SLC2A2 or SLC2A14 or SLC2A4 or SLC2A7 or SLC2A10.
- glucose [extracellular] + Na+ [extracellular] -> glucose [cytosol] + Na+ [cytosol]. HMR_5450, encoded by SLC5A9 or SLC5A2 or SLC5A12 or SLC5A10 or SLC5A11.
- glucose [extracellular] + 2 Na+ [extracellular] -> glucose [cytosol] + 2 Na+ [cytosol]. HMR_8884, encoded by SLC5A1.
- uridine [cytosol] <-> uridine [extracellular]. HMR_5035, encoded by SLC29A1 or SLC29A2.
- Na+ [extracellular] + uridine [extracellular] -> Na+ [cytosol] + uridine [cytosol]. HMR_6351, encoded by SLC28A2 or SLC28A1.
- 2 Na+ [extracellular] + uridine [extracellular] -> 2 Na+ [cytosol] + uridine [cytosol]. HMR_6358, encoded by SLC28A3.
- guanosine [cytosol] <-> guanosine [extracellular]. HMR_5037, encoded by SLC29A1 or SLC29A2.
- guanosine [extracellular] + Na+ [extracellular] -> guanosine [cytosol] + Na+ [cytosol]. HMR_5129, encoded by SLC28A2 or SLC28A3.
- guanosine [extracellular] + 2 Na+ [extracellular] -> guanosine [cytosol] + 2 Na+ [cytosol]. HMR_6360, encoded by SLC28A3.
- deoxyadenosine [extracellular] + Na+ [extracellular] -> deoxyadenosine [cytosol] + Na+ [cytosol]. HMR_5039, encoded by SLC28A1.
- deoxyadenosine [cytosol] <-> deoxyadenosine [extracellular]. HMR_6367, encoded by SLC29A1 or SLC29A2.
- deoxyadenosine [extracellular] + 2 Na+ [extracellular] -> deoxyadenosine [cytosol] + 2 Na+ [cytosol]. HMR 6363, encoded by SLC28A3.
- deoxycytidine [extracellular] + Na+ [extracellular] -> deoxycytidine [cytosol] + Na+ [cytosol]. HMR_5040, encoded by SLC28A1.
- deoxycytidine [cytosol] <-> deoxycytidine [extracellular]. HMR_6368, encoded by SLC29A1 or SLC29A2.
- deoxycytidine [extracellular] + 2 Na+ [extracellular] -> deoxycytidine [cytosol] + 2 Na+ [cytosol]. HMR 6364, encoded by SLC28A3.
- deoxyguanosine [extracellular] + Na+ [extracellular] -> deoxyguanosine [cytosol] + Na+ [cytosol]. HMR_5041, encoded by SLC28A2.
- deoxyguanosine [cytosol] <-> deoxyguanosine [extracellular]. HMR_6366, encoded by SLC29A1 or SLC29A2.
- deoxyguanosine [extracellular] + 2 Na+ [extracellular] -> deoxyguanosine [cytosol] + 2 Na+ [cytosol]. HMR 6359, encoded by SLC28A3.
- aspartate [extracellular] + Na+ [extracellular] -> aspartate [cytosol] + Na+ [cytosol]. HMR_5328, encoded by SLC1A3 or SLC1A6 or SLC1A1 or SLC1A2 or SLC25A20.
- aspartate [cytosol] -> aspartate [extracellular]. HMR_9737, no gene assigned.
- aspartate [extracellular] + H+ [extracellular] + K+ [cytosol] + 3 Na+ [extracellular] -> aspartate [cytosol] + H+ [cytosol] + K+ [extracellular] + 3 Na+ [cytosol]. HMR_5447, encoded by SLC1A3 or SLC1A6 or SLC1A1 or SLC1A2 or SLC1A7.
- ATP [cytosol] + H2O [cytosol] + S-glutathionyl-2-4-dinitrobenzene [cytosol] -> ADP [cytosol] + Pi [cytosol] + S-glutathionyl-2-4-dinitrobenzene [extracellular]. HMR_5444, encoded by ABCC5.
- ATP [cytosol] + H2O [cytosol] + S-glutathionyl-ethacrynic acid [cytosol] -> ADP [cytosol] + Pi [cytosol] + S-glutathionyl-ethacrynic acid [extracellular]. HMR_5445, encoded by ABCC5.
- Fe2+ [extracellular] + H+ [extracellular] -> Fe2+ [cytosol] + H+ [cytosol]. HMR_5987, encoded by SLC11A1 or SLC11A2 or SLC40A1.
- Fe2+ [cytosol] -> Fe2+ [extracellular]. HMR_9197, encoded by SLC40A1.
- H+ [extracellular] + zinc [extracellular] -> H+ [cytosol] + zinc [cytosol]. HMR_5989, encoded by SLC7A6 or SLC39A14 or SLC11A2 or SLC39A8 or SLC39A5 or SLC39A6 or SLC39A3 or SLC39A1 or SLC39A4 or SLC39A2 or SLC39A10.
- zinc [cytosol] -> zinc [extracellular]. HMR_6370, encoded by SLC30A1.
- noradrenaline [cytosol] <-> noradrenaline [extracellular]. HMR_6241, encoded by SLC22A2 or SLC22A3 or SLC29A4 or SLC22A1.
- 2 Na+ [extracellular] + noradrenaline [extracellular] -> 2 Na+ [cytosol] + noradrenaline [cytosol]. HMR_6242, encoded by SLC6A2 or SLC6A3.
- 2 ATP [cytosol] + 2 H2O [cytosol] + 3 noradrenaline [cytosol] -> 2 ADP [cytosol] + 3 noradrenaline [extracellular] + 2 Pi [cytosol]. HMR_7637, encoded by SLC18A1 or SLC18A2.
- Na+ [extracellular] + noradrenaline [extracellular] -> Na+ [cytosol] + noradrenaline [cytosol]. HMR 9615, encoded by SLC6A2 or SLC6A3.
- serotonin [cytosol] <-> serotonin [extracellular]. HMR_6243, encoded by SLC22A2 or SLC22A3 or SLC29A4 or SLC22A1.
- 2 K+ [cytosol] + 2 Na+ [extracellular] + serotonin [extracellular] -> 2 K+ [extracellular] + 2 Na+ [cytosol] + serotonin [cytosol]. HMR_6244, encoded by SLC6A4.
- Na+ [extracellular] + serotonin [extracellular] -> Na+ [cytosol] + serotonin [cytosol]. HMR 9612, no gene assigned.
- LTD4 [cytosol] <-> LTD4 [extracellular]. HMR_6251, no gene assigned.
- thromboxane B2 [cytosol] <-> thromboxane B2 [extracellular]. HMR_6253, no gene assigned.
- reverse triiodthyronine [cytosol] <-> reverse triiodthyronine [extracellular]. HMR_6257, encoded by SLCO4A1 or SLCO1B1 or SLCO1C1.
- deoxyinosine [extracellular] + Na+ [extracellular] -> deoxyinosine [cytosol] + Na+ [cytosol]. HMR_6354, encoded by SLC28A2 or SLC28A3.
- deoxyinosine [cytosol] -> deoxyinosine [extracellular]. HMR_6369, encoded by SLC29A1 or SLC29A2.
- deoxyinosine [extracellular] + 2 Na+ [extracellular] -> deoxyinosine [cytosol] + 2 Na+ [cytosol]. HMR 6365, encoded by SLC28A3.
- ATP [cytosol] + H2O [cytosol] + sulfotaurolithocholate [cytosol] -> ADP [cytosol] + Pi [cytosol] + sulfotaurolithocholate [extracellular]. HMR_6392, encoded by ABCC1.
- Na+ [extracellular] + sulfotaurolithocholate [extracellular] -> Na+ [cytosol] + sulfotaurolithocholate [cytosol]. HMR 9621, encoded by SLC10A6.
- riboflavin [cytosol] <-> riboflavin [extracellular]. HMR_6505, no gene assigned.
- ATP [cytosol] + H2O [cytosol] + riboflavin [extracellular] -> ADP [cytosol] + Pi [cytosol] + riboflavin [cytosol]. HMR_8730, no gene assigned.
- 2 ATP [cytosol] + 2 H2O [cytosol] + 3 histamine [cytosol] -> 2 ADP [cytosol] + 3 histamine [extracellular] + 2 Pi [cytosol]. HMR_7633, encoded by SLC18A1 or SLC18A2.
- ATP [cytosol] + estradiol-17beta 3-glucuronide [cytosol] + H2O [cytosol] -> ADP [cytosol] + estradiol-17beta 3-glucuronide [extracellular] + Pi [cytosol]. HMR_7650, encoded by ABCC4.
- estradiol-17beta 3-glucuronide [extracellular] + HCO3- [cytosol] -> estradiol-17beta 3-glucuronide [cytosol] + HCO3- [extracellular]. HMR_7651, encoded by SLCO1A2 or SLCO4A1 or SLCO1B3 or SLCO1B1 or SLCO1C1.
- 2 HCO3- [cytosol] + Na+ [cytosol] -> 2 HCO3- [extracellular] + Na+ [extracellular]. HMR_8076, encoded by SLC4A7 or SLC4A4 or SLC4A9 or SLC4A5.
- 3 HCO3- [cytosol] + Na+ [cytosol] -> 3 HCO3- [extracellular] + Na+ [extracellular]. HMR_8077, encoded by SLC4A7 or SLC4A4 or SLC4A9 or SLC4A5.
- bilirubin [extracellular] + HCO3- [cytosol] -> bilirubin [cytosol] + HCO3- [extracellular]. HMR_8635, encoded by SLCO1B1.
- L-carnitine [cytosol] <-> L-carnitine [extracellular]. HMR_8676, encoded by SLC22A4 or SLC22A5.
- L-carnitine [extracellular] + Na+ [extracellular] -> L-carnitine [cytosol] + Na+ [cytosol]. HMR_8677, encoded by SLC22A16 or SLC22A15 or SLC22A5.
- dehydroepiandrosterone sulfate [extracellular] + HCO3- [cytosol] -> dehydroepiandrosterone sulfate [cytosol] + HCO3- [extracellular]. HMR_8847, encoded by SLCO1A2 or SLCO1B3 or SLCO1B1 or SLCO2B1.
- HCO3- [cytosol] + prostaglandin D2 [extracellular] -> HCO3- [extracellular] + prostaglandin D2 [cytosol]. HMR_8932, encoded by SLCO2A1.
- creatinine [cytosol] <-> creatinine [extracellular]. HMR_9195, encoded by SLC22A2.
- creatinine [extracellular] + H+ [extracellular] -> creatinine [cytosol] + H+ [cytosol]. HMR 9619, encoded by SLC47A1 or SLC47A2.